Glycerophospholipid metabolism in Kallipyga massiliensis ph2
Subsystem of 1118059.3 (emmamglass/ProbioticsAndWomensHealth), a genome-scale metabolic model of Kallipyga massiliensis ph2. It holds 9 reactions and 12 genes.
The model file names no subsystems; reactions are grouped by the subsystem or pathway that their identifiers have in BiGG, VMH, KEGG or MetaCyc, so a group may be only a fragment of its pathway.
Gene identifiers with a prefix, such as fsi:Flexsi_0525, appear to be sequence matches in KEGG and can belong to other species.

reaction | equation | compartment | EC | gene rule | PMID
Phosphatidylcholine phosphatidohydrolase | Lecithin + H2O <-> Choline + H+ + 1,2-diacyl-sn-glycerol 3-phosphate | cytosol | 3.1.4.4 | fsi:Flexsi_0525 or mmai:sS8_2624 | -
Phosphatidylethanolamine phosphatidohydrolase | Phosphatidylethanolamine + H2O <-> 1,2-diacyl-sn-glycerol 3-phosphate + H+ + Aminoethanol | cytosol | 3.1.4.4 | fsi:Flexsi_0525 or mmai:sS8_2624 | -
CTP:phosphatidate cytidyltransferase | CTP + 1,2-diacyl-sn-glycerol 3-phosphate <-> PPi + CDP-diacylglycerol | cytosol | 2.7.7.41 | amt:Amet_2683 | -
CDPdiacylglycerol:sn-glycerol-3-phosphate 3-phosphatidyltransferase | Glycerol-3-phosphate + CDP-diacylglycerol <-> Phosphatidylglycerophosphate + CMP + H+ | cytosol | 2.7.8.5 | apr:Apre_0617 | -
Phsophatidyl-L-serine carboxy-lyase | ps_BS + H+ <-> CO2 + Phosphatidylethanolamine | cytosol | 4.1.1.65 | lbj:LBJ_1632 or lbl:LBL_1850 | -
cardiolipin synthase | 2 Phosphatidylglycerol <-> Cardiolipin + Glycerol | cytosol | 2.7.8.- | anr:Ana3638_18280 or pmar:B0X71_02570 | -
Glycerophosphodiester phosphodiesterase (Glycerophosphoethanolamine) | Glycerophosphoethanolamine + H2O -> H+ + Glycerol-3-phosphate + Aminoethanol | cytosol | 3.1.4.2, 3.1.4.46 | cia:BEN51_07385 or carn:FPV25_09005 | -
RXN-6841 | FAD + Glycerol-3-phosphate <-> Glycerone-phosphate + FADH2 | cytosol | 1.1.5.3, 1.1.99.5 | apr:Apre_1490 or cst:CLOST_1951 | -
Sn-Glycero-3-Phosphocholine Glycerophosphohydrolase | Glycerophosphocholine + H2O -> H+ + Glycerol-3-phosphate + Choline | cytosol | 3.1.4.2, 3.1.4.46 | cia:BEN51_07385 or carn:FPV25_09005 | -

Genes: fsi:Flexsi_0525, mmai:sS8_2624, apr:Apre_0617, amt:Amet_2683, lbj:LBJ_1632, lbl:LBL_1850, anr:Ana3638_18280, pmar:B0X71_02570, apr:Apre_1490, cst:CLOST_1951, cia:BEN51_07385, carn:FPV25_09005